AGORA2 Bifidobacterium longum subsp longum CMCC P0001: Alanine and aspartate metabolism
Organism: Bifidobacterium longum subsp longum CMCC P0001
9 reactions and 12 genes.

- L-alanine <=> D-alanine in the cytosol. Alanine Racemase (EC 5.1.1.1), encoded by 1266716.3.751.peg.
- 2 D-alanine + ATP => ADP + D-Alanyl-D-alanine + H+ + phosphate in the cytosol. D-alanine--D-alanine ligase (EC 6.3.2.4), no gene assigned.
- N-acetyl-L-aspartate(2-) + H2O => Acetate + L-aspartate in the cytosol. N-Acetyl-L-Aspartate Amidohydrolase (EC 3.5.1.15), encoded by F778_RS0102090 or WP_038426135.1.
- L-aspartate + ATP + L-citrulline => AMP + N(omega)-(L-Arginino)succinate + H+ + Diphosphate in the cytosol. Argininosuccinate Synthase (EC 6.3.4.5), encoded by 1266716.3.66_23.peg.
- N(omega)-(L-Arginino)succinate <=> L-arginine + Fumarate in the cytosol. Argininosuccinate Lyase (EC 4.3.2.1), encoded by 1266716.3.303_25.peg or 1266716.3.67_26.peg.
- L-aspartate + ATP + L-glutamine + H2O => AMP + L-asparagine + L-glutamate + H+ + Diphosphate in the cytosol. Asparagine Synthase (Glutamine-Hydrolysing) (EC 6.3.5.4), no gene assigned.
- L-asparagine + H+ + Hydroxylamine <=> L-Aspartylhydroxamate + Ammonium in the cytosol. L-Asparagine:hydroxylamine gamma-aspartyltransferase, encoded by WP_007053894.1.
- 2-Oxoglutarate + L-aspartate <=> L-glutamate + Oxaloacetate in the cytosol. Aspartate Transaminase (EC 2.6.1.1), encoded by 1266716.3.1228.peg or 1266716.3.1413.peg or 1266716.3.542.peg.
- L-aspartate => Fumarate + Ammonium in the cytosol. L-aspartase (EC 4.3.1.1), encoded by WP_013140180.1 or F778_RS0103855.

Genes: 1266716.3.751.peg, 1266716.3.303_25.peg, 1266716.3.67_26.peg, 1266716.3.66_23.peg, WP_013140180.1, F778_RS0103855, 1266716.3.1228.peg, 1266716.3.1413.peg, 1266716.3.542.peg, WP_007053894.1, F778_RS0102090, WP_038426135.1